Monobactam biosynthesis - Microbulbifer sp. SH-1
KEGG pathway micl00261
Organism: Microbulbifer sp. SH-1 (Prokaryotes > Bacteria > other Gammaproteobacteria > Microbulbifer)
Derived from the reference map by orthology, which does not show that the pathway is active here.
Only part of this genome's gene assignments is listed here.
Class: Metabolism > Biosynthesis of other secondary metabolites

## Reactions
Sulfate => Adenylyl sulfate. ATP + Sulfate <=> Diphosphate + Adenylyl sulfate (R00529, EC 2.7.7.4). Catalysed by sulfate adenylyltransferase: sat (GNX18_00260).
(2S,4S)-4-Hydroxy-2,3,4,5-tetrahydrodipicolinate => 2,3,4,5-Tetrahydrodipicolinate. 2,3,4,5-Tetrahydrodipicolinate + NAD+ + H2O <=> (2S,4S)-4-Hydroxy-2,3,4,5-tetrahydrodipicolinate + NADH + H+ (R04198, EC 1.17.1.8). Catalysed by 4-hydroxy-tetrahydrodipicolinate reductase: dapB (GNX18_09935).
(2S,4S)-4-Hydroxy-2,3,4,5-tetrahydrodipicolinate => 2,3,4,5-Tetrahydrodipicolinate. 2,3,4,5-Tetrahydrodipicolinate + NADP+ + H2O <=> (2S,4S)-4-Hydroxy-2,3,4,5-tetrahydrodipicolinate + NADPH + H+ (R04199, EC 1.17.1.8). Catalysed by 4-hydroxy-tetrahydrodipicolinate reductase: dapB.
